Glycerophospholipid metabolism - Shewanella putrefaciens 200
KEGG pathway shp00564
Organism: Shewanella putrefaciens 200 (Prokaryotes > Bacteria > other Gammaproteobacteria > Shewanella)
Derived from the reference map by orthology, which does not show that the pathway is active here.
Class: Metabolism > Lipid metabolism

Phosphatidylethanolamine (PE) biosynthesis, PA => PS => PE (module M00093, complete in this genome):
(1) Phosphatidate => CDP-diacylglycerol. CTP + Phosphatidate <=> Diphosphate + CDP-diacylglycerol (R01799, EC 2.7.7.41). Catalysed by phosphatidate cytidylyltransferase: Sput200_1363.
(2) CDP-diacylglycerol => Phosphatidylserine. CDP-diacylglycerol + L-Serine <=> CMP + Phosphatidylserine (R01800, EC 2.7.8.8). Catalysed by CDP-diacylglycerol---serine O-phosphatidyltransferase: Sput200_1979; CDP-diacylglycerol---serine O-phosphatidyltransferase: Sput200_1025.
(3) Phosphatidylserine => Phosphatidylethanolamine. Phosphatidylserine <=> Phosphatidylethanolamine + CO2 (R02055, EC 4.1.1.65). Catalysed by phosphatidylserine decarboxylase: Sput200_3416.

Further reactions:
1,2-Diacyl-sn-glycerol => Phosphatidate. ATP + 1,2-Diacyl-sn-glycerol <=> ADP + Phosphatidate (R02240, EC 2.7.1.107). Catalysed by diacylglycerol kinase (ATP): Sput200_1774.
Phosphatidylcholine => 1-Acyl-sn-glycero-3-phosphocholine. Phosphatidylcholine + H2O <=> 1-Acyl-sn-glycero-3-phosphocholine + Fatty acid (R01315, EC 3.1.1.4). Catalysed by phospholipase A1/A2: Sput200_3154.
Phosphatidylcholine => 2-Acyl-sn-glycero-3-phosphocholine. Phosphatidylcholine + H2O <=> 2-Acyl-sn-glycero-3-phosphocholine + Fatty acid (R01316, EC 3.1.1.32). Catalysed by phospholipase A1/A2: Sput200_3154.
sn-Glycero-3-phosphocholine => sn-Glycerol 3-phosphate + Choline. sn-Glycero-3-phosphocholine + H2O <=> Choline + sn-Glycerol 3-phosphate (R01030, EC 3.1.4.46). Catalysed by glycerophosphoryl diester phosphodiesterase: Sput200_3419, Sput200_4189.
sn-Glycerol 3-phosphate <=> Glycerone phosphate. sn-Glycerol 3-phosphate + NAD+ <=> Glycerone phosphate + NADH + H+ (R00842, EC 1.1.1.94). Catalysed by glycerol-3-phosphate dehydrogenase (NAD(P)+): Sput200_4219.
1-Acyl-sn-glycerol 3-phosphate => Phosphatidate. Phosphatidate + CoA <=> 1-Acyl-sn-glycerol 3-phosphate + Acyl-CoA (R02241, EC 2.3.1.51). Catalysed by 1-acyl-sn-glycerol-3-phosphate acyltransferase: Sput200_3435.
sn-Glycerol 3-phosphate <=> Glycerone phosphate. sn-Glycerol 3-phosphate + NADP+ <=> Glycerone phosphate + NADPH + H+ (R00844, EC 1.1.1.94). Catalysed by glycerol-3-phosphate dehydrogenase (NAD(P)+): Sput200_4219.
sn-Glycerol 3-phosphate <=> Glycerone phosphate. sn-Glycerol 3-phosphate + FAD <=> Glycerone phosphate + FADH2 (R00848, EC 1.1.5.3). Catalysed by glycerol-3-phosphate dehydrogenase: Sput200_3164.
sn-Glycerol 3-phosphate => 1-Acyl-sn-glycerol 3-phosphate. sn-Glycerol 3-phosphate + Acyl-CoA <=> 1-Acyl-sn-glycerol 3-phosphate + CoA (R00851, EC 2.3.1.15). Catalysed by glycerol-3-phosphate O-acyltransferase: Sput200_0145.
sn-Glycerol 3-phosphate => 1-Acyl-sn-glycerol 3-phosphate. Acyl phosphate + sn-Glycerol 3-phosphate <=> 1-Acyl-sn-glycerol 3-phosphate + Orthophosphate (R12241, EC 2.3.1.275). Catalysed by acyl phosphate:glycerol-3-phosphate acyltransferase: Sput200_1114.
Phosphatidylserine => 2-Acyl-sn-glycero-3-phosphoserine. Phosphatidylserine + H2O <=> 2-Acyl-sn-glycero-3-phosphoserine + Fatty acid (R04034, EC 3.1.1.32). Catalysed by phospholipase A1/A2: Sput200_3154.
Phosphatidylethanolamine => 1-Acyl-sn-glycero-3-phosphoethanolamine. Phosphatidylethanolamine + H2O <=> 1-Acyl-sn-glycero-3-phosphoethanolamine + Fatty acid (R02053, EC 3.1.1.4). Catalysed by phospholipase A1/A2: Sput200_3154.
sn-Glycero-3-phosphoethanolamine => Ethanolamine + sn-Glycerol 3-phosphate. sn-Glycero-3-phosphoethanolamine + H2O <=> Ethanolamine + sn-Glycerol 3-phosphate (R01470, EC 3.1.4.46). Catalysed by glycerophosphoryl diester phosphodiesterase: Sput200_3419, Sput200_4189.
Phosphatidylethanolamine => 2-Acyl-sn-glycero-3-phosphoethanolamine. Phosphatidylethanolamine + H2O <=> 2-Acyl-sn-glycero-3-phosphoethanolamine + Fatty acid (R02054, EC 3.1.1.32). Catalysed by phospholipase A1/A2: Sput200_3154.
CDP-diacylglycerol => Phosphatidylglycerophosphate. CDP-diacylglycerol + sn-Glycerol 3-phosphate <=> CMP + Phosphatidylglycerophosphate (R01801, EC 2.7.8.5). Catalysed by CDP-diacylglycerol---glycerol-3-phosphate 3-phosphatidyltransferase: Sput200_1660.
Phosphatidylglycerophosphate => Phosphatidylglycerol. Phosphatidylglycerophosphate + H2O <=> Phosphatidylglycerol + Orthophosphate (R02029, EC 3.1.3.27). Catalysed by phosphatidylglycerophosphatase A: Sput200_2910; phosphatidylglycerophosphatase B: Sput200_3619.

Other genes on the map:
Sput200_0036: alpha/beta hydrolase fold protein [K01048; EC 3.1.1.5]

Modules complete in this genome:
Phosphatidylethanolamine (PE) biosynthesis, PA => PS => PE (M00093)
